# Cysteine and methionine metabolism - Enterococcus faecalis 62
KEGG pathway efl00270
Organism: Enterococcus faecalis 62 (Prokaryotes > Bacteria > Bacilli > Enterococcus)
Derived from the reference map by orthology, which does not show that the pathway is active here.
Class: Metabolism > Amino acid metabolism

Cysteine and methionine are sulfur-containing amino acids. Cysteine is synthesized from serine through different pathways in different organism groups. In bacteria and plants, cysteine is converted from serine (via acetylserine) by transfer of hydrogen sulfide. In animals, methionine-derived homocysteine is used as sulfur source and its condensation product with serine (cystathionine) is converted to cysteine. Cysteine is metabolized to pyruvate in multiple routes. Methionine is an essential amino acid, which animals cannot synthesize. In bacteria and plants, methionine is synthesized from aspartate. S-Adenosylmethionine (SAM), synthesized from methionine and ATP, is a methyl group donor in many important transfer reactions including DNA methylation for regulation of gene expression. SAM may also be used to regenerate methionine in the methionine salvage pathway.

Cysteine biosynthesis, serine => cysteine (module M00021, complete in this genome):
1. L-Serine <=> O-Acetyl-L-serine. L-Serine + Acetyl-CoA <=> O-Acetyl-L-serine + CoA (R00586, EC 2.3.1.30). Catalysed by serine O-acetyltransferase: cysE (EF62_0434).
2. O-Acetyl-L-serine + Hydrogen sulfide => L-Cysteine. O-Acetyl-L-serine + Hydrogen sulfide <=> L-Cysteine + Acetate (R00897, EC 2.5.1.47). Catalysed by cysteine synthase: EF62_0678, cysK (EF62_1964).

Methionine biosynthesis, aspartate => homoserine => methionine (module M00017, partly present):
1. L-Aspartate => 4-Phospho-L-aspartate. ATP + L-Aspartate <=> ADP + 4-Phospho-L-aspartate (R00480, EC 2.7.2.4). Catalysed by aspartate kinase: EF62_0701.
2. 4-Phospho-L-aspartate => L-Aspartate 4-semialdehyde. L-Aspartate 4-semialdehyde + Orthophosphate + NADP+ <=> 4-Phospho-L-aspartate + NADPH + H+ (R02291, EC 1.2.1.11). Catalysed by aspartate-semialdehyde dehydrogenase: asd (EF62_1628).
3. L-Aspartate 4-semialdehyde <=> L-Homoserine. L-Homoserine + NAD+ <=> L-Aspartate 4-semialdehyde + NADH + H+ (R01773, EC 1.1.1.3). Catalysed by homoserine dehydrogenase: EF62_2640. Alternatively: L-Homoserine + NADP+ <=> L-Aspartate 4-semialdehyde + NADPH + H+ (R01775, EC 1.1.1.3). Catalysed by homoserine dehydrogenase: EF62_2640.
4. L-Homoserine <=> O-Succinyl-L-homoserine. Reaction R01777. No gene is listed for this step.
5. O-Succinyl-L-homoserine => L-Cystathionine. Reaction R03260. No gene is listed for this step.
6. From the product of step 3: L-Homoserine => O-Phospho-L-homoserine. ATP + L-Homoserine <=> ADP + O-Phospho-L-homoserine (R01771, EC 2.7.1.39). Catalysed by homoserine kinase: thrB (EF62_2638).
7. O-Phospho-L-homoserine => L-Cystathionine. Reaction R13363. No gene is listed for this step.
8. L-Cystathionine => L-Homocysteine. L-Cystathionine + H2O <=> L-Homocysteine + Ammonia + Pyruvate (R01286, EC 4.4.1.13). Catalysed by cysteine-S-conjugate beta-lyase: metC (EF62_0679); cysteine-S-conjugate beta-lyase: EF62_0004, EF62_0418.
9. L-Homocysteine => L-Methionine. Reaction R00946 or R04405. No gene is listed for this step.

Cysteine biosynthesis, methionine => cysteine (module M00609, partly present):
1. L-Methionine => S-Adenosyl-L-methionine. Orthophosphate + Diphosphate + S-Adenosyl-L-methionine <=> ATP + L-Methionine + H2O (R00177, EC 2.5.1.6). Catalysed by S-adenosylmethionine synthetase: metK (EF62_1166).
2. S-Adenosyl-L-methionine => S-Adenosyl-L-homocysteine. Reaction R10404. No gene is listed for this step.
3. S-Adenosyl-L-homocysteine => S-Ribosyl-L-homocysteine. S-Adenosyl-L-homocysteine + H2O <=> S-Ribosyl-L-homocysteine + Adenine (R00194, EC 3.2.2.9). Catalysed by adenosylhomocysteine nucleosidase: mtnN (EF62_2853).
4. S-Ribosyl-L-homocysteine => L-Homocysteine. S-Ribosyl-L-homocysteine <=> (S)-4,5-Dihydroxypentane-2,3-dione + L-Homocysteine (R01291, EC 4.4.1.21). Catalysed by S-ribosylhomocysteine lyase: EF62_1627.
5. L-Homocysteine => L-Cystathionine. Reaction R10305. No gene is listed for this step.
6. L-Cystathionine <=> L-Cysteine. Reaction R01001. No gene is listed for this step.

Further reactions:
5'-Methylthioadenosine => 5-Methylthio-D-ribose. 5'-Methylthioadenosine + H2O <=> Adenine + 5-Methylthio-D-ribose (R01401, EC 3.2.2.9). Catalysed by adenosylhomocysteine nucleosidase: mtnN.
5'-Methylthioadenosine => 5'-S-Methyl-5'-thioinosine. 5'-Methylthioadenosine + H2O <=> 5'-S-Methyl-5'-thioinosine + Ammonia (R09660, EC 3.5.4.31). Catalysed by 5-methylthioadenosine/S-adenosylhomocysteine deaminase: EF62_1668.
S-Inosyl-L-homocysteine => S-Adenosyl-L-homocysteine. S-Adenosyl-L-homocysteine + H2O <=> S-Inosyl-L-homocysteine + Ammonia (R00193, EC 3.5.4.28). Catalysed by 5-methylthioadenosine/S-adenosylhomocysteine deaminase: EF62_1668.
2-Oxobutanoate <=> (S)-2-Aminobutanoate. (S)-2-Aminobutanoate + 2-Oxoglutarate <=> 2-Oxobutanoate + L-Glutamate (R10991, EC 2.6.1.42). Catalysed by branched-chain amino acid aminotransferase: ilvE (EF62_2166).
L-Cysteine <=> Pyruvate. L-Cysteine + H2O <=> Hydrogen sulfide + Pyruvate + Ammonia (R00782, EC 4.4.1.13). Catalysed by cysteine-S-conjugate beta-lyase: metC; cysteine-S-conjugate beta-lyase: EF62_0004, EF62_0418.
3-Sulfino-L-alanine <=> L-Alanine + Sulfur dioxide (R00863, EC 4.1.1.12). Catalysed by aspartate 4-decarboxylase: EF62_1474.
Mercaptopyruvate => 3-Mercaptolactate. 3-Mercaptolactate + NAD+ <=> Mercaptopyruvate + NADH + H+ (R03104, EC 1.1.1.27). Catalysed by L-lactate dehydrogenase: EF62_0623, ldh-2 (EF62_1010).
L-Cystine => Thiocysteine. L-Cystine + H2O <=> Pyruvate + Ammonia + Thiocysteine (R02408, EC 4.4.1.13). Catalysed by cysteine-S-conjugate beta-lyase: metC; cysteine-S-conjugate beta-lyase: EF62_0004, EF62_0418.
L-Serine => Dehydroalanine. L-Serine <=> Dehydroalanine + H2O (R00590, EC 4.3.1.17). Catalysed by L-serine dehydratase: sdaAB_1 (EF62_0483), sdaAA_1 (EF62_0484), sdaAB_2 (EF62_2875), sdaAA_2 (EF62_2876).
O-Phospho-L-serine => L-Cysteine. O-Phospho-L-serine + Hydrogen sulfide <=> L-Cysteine + Orthophosphate (R07274, EC 2.5.1.47). Catalysed by cysteine synthase: EF62_0678, cysK.
L-Methionine S-oxide => L-Methionine. L-Methionine + Thioredoxin disulfide + H2O <=> L-Methionine S-oxide + Thioredoxin (R02025, EC 1.8.4.14). Catalysed by L-methionine (R)-S-oxide reductase: EF62_1517.

Modules complete in this genome:
Cysteine biosynthesis, serine => cysteine (M00021)
